One subsystem of Genome-scale model of Yarrowia lipolytica W29 (yhong075-sketch/iyali26_gem), a genome-scale metabolic model of Yarrowia lipolytica: 49 reactions and 5 genes.

reaction | equation | compartment | EC | gene rule | PMID
octadecanoate (n-C18:0) transport | stearate [cytoplasm] <=> stearate [peroxisome] | several | - | - | -
4-hydroxy-2-oxoglutarate transport | 4-hydroxy-2-oxoglutarate [cytoplasm] <=> 4-hydroxy-2-oxoglutarate [peroxisome] | several | - | - | -
acetylcarnitine transport | O-acetylcarnitine [peroxisome] => O-acetylcarnitine [cytoplasm] | several | - | - | -
AKG transporter, peroxisome | 2-oxoglutarate [cytoplasm] <=> 2-oxoglutarate [peroxisome] | several | - | - | -
aspartate-glutamate transporter | L-aspartate [cytoplasm] + L-glutamate [peroxisome] <=> L-glutamate [cytoplasm] + L-aspartate [peroxisome] | several | - | - | -
carnitine transport | (R)-carnitine [cytoplasm] => (R)-carnitine [peroxisome] | several | - | - | -
carnitine-acetylcarnitine carrier | (R)-carnitine [cytoplasm] + O-acetylcarnitine [peroxisome] => O-acetylcarnitine [cytoplasm] + (R)-carnitine [peroxisome] | several | - | - | -
CO2 transport | carbon dioxide [cytoplasm] <=> carbon dioxide [peroxisome] | several | - | - | -
coenzyme A transport | coenzyme A [peroxisome] <=> coenzyme A [cytoplasm] | several | - | - | -
diphosphate transport | diphosphate [cytoplasm] <=> diphosphate [peroxisome] | several | - | - | -
decanoate (n-C10:0) transport, cytoplasm-peroxisome | decanoate [cytoplasm] <=> decanoate [peroxisome] | several | - | YALI1_C05386g [YALI1C05386g] | -
laurate (n-C12:0) transport, cytoplasm-peroxisome | laurate [cytoplasm] <=> laurate [peroxisome] | several | - | YALI1_C05386g [YALI1C05386g] | -
myristate (n-C14:0) transport, cytoplasm-peroxisome | myristate [cytoplasm] <=> myristate [peroxisome] | several | - | YALI1_C05386g [YALI1C05386g] | -
palmitate (n-C16:0) transport, cytoplasm-peroxisome | palmitate [cytoplasm] <=> palmitate [peroxisome] | several | - | YALI1_C05386g [YALI1C05386g] | -
palmitoleate (n-C16:1) transport, cytoplasm-peroxisome | palmitoleate [cytoplasm] <=> palmitoleate [peroxisome] | several | - | YALI1_C05386g [YALI1C05386g] | -
octanoate (n-C8:0) transport, cytoplasm-peroxisome | octanoate [cytoplasm] <=> octanoate [peroxisome] | several | - | YALI1_C05386g [YALI1C05386g] | -
glyoxylate transport | glyoxylate [cytoplasm] <=> glyoxylate [peroxisome] | several | - | - | -
L-erythro-4-hydroxyglutamate transport | erythro-4-hydroxy-L-glutamic acid [cytoplasm] <=> erythro-4-hydroxy-L-glutamic acid [peroxisome] | several | - | - | -
NMN transport | NMN [cytoplasm] <=> NMN [peroxisome] | several | - | - | -
O2 transport | oxygen [cytoplasm] <=> oxygen [peroxisome] | several | - | - | -
oxidized thioredoxin transport | TRX1-disulphide [cytoplasm] <=> TRX1-disulphide [peroxisome] | several | - | - | -
reduced thioredoxin transport | TRX1 [cytoplasm] <=> TRX1 [peroxisome] | several | - | - | -
tyrosine transport | L-tyrosine [cytoplasm] <=> L-tyrosine [peroxisome] | several | - | - | -
water diffusion | H2O [cytoplasm] <=> H2O [peroxisome] | several | - | - | -
fatty acyl-CoA transport via ABC system (C12:0) | H2O [cytoplasm] + ATP [cytoplasm] + lauroyl-CoA [cytoplasm] => phosphate [cytoplasm] + ADP [cytoplasm] + lauroyl-CoA [peroxisome] | several | - | YALI1_D05320g [YALI1D05320g] and COBRAProtein888 [YALI1A06361g] | -
fatty acyl-CoA transport via ABC system (C14:0) | H2O [cytoplasm] + ATP [cytoplasm] + myristoyl-CoA [cytoplasm] => phosphate [cytoplasm] + ADP [cytoplasm] + myristoyl-CoA [peroxisome] | several | - | YALI1_D05320g [YALI1D05320g] and COBRAProtein888 [YALI1A06361g] | -
fatty acyl-CoA transport via ABC system (C16:0) | H2O [cytoplasm] + ATP [cytoplasm] + palmitoyl-CoA [cytoplasm] => phosphate [cytoplasm] + ADP [cytoplasm] + palmitoyl-CoA [peroxisome] | several | - | YALI1_D05320g [YALI1D05320g] and COBRAProtein888 [YALI1A06361g] | -
fatty acyl-CoA transport via ABC system (C16:1) | H2O [cytoplasm] + ATP [cytoplasm] + palmitoleoyl-CoA [cytoplasm] => phosphate [cytoplasm] + ADP [cytoplasm] + palmitoleoyl-CoA [peroxisome] | several | - | YALI1_D05320g [YALI1D05320g] and COBRAProtein888 [YALI1A06361g] | -
Hexadecenoyl-CoA transport | Hexadecenoyl-CoA [cytoplasm] <=> palmitoleoyl-CoA [peroxisome] | several | 5.3.3.8 | - | -
fatty acyl-CoA transport via ABC system (C18:0) | H2O [cytoplasm] + ATP [cytoplasm] + stearoyl-CoA [cytoplasm] => phosphate [cytoplasm] + ADP [cytoplasm] + stearoyl-CoA [peroxisome] | several | - | YALI1_D05320g [YALI1D05320g] and COBRAProtein888 [YALI1A06361g] | -
fatty acyl-CoA transport via ABC system (C18:1) | H2O [cytoplasm] + ATP [cytoplasm] + oleoyl-CoA [cytoplasm] => phosphate [cytoplasm] + ADP [cytoplasm] + oleoyl-CoA [peroxisome] | several | - | YALI1_D05320g [YALI1D05320g] and COBRAProtein888 [YALI1A06361g] | -
fatty acyl-CoA transport via ABC system (C20:0) | H2O [cytoplasm] + ATP [cytoplasm] + icosanoyl-CoA [cytoplasm] => H+_p+1 [cytoplasm] + phosphate [cytoplasm] + ADP [cytoplasm] + icosanoyl-CoA [peroxisome] | several | - | YALI1_D05320g [YALI1D05320g] and COBRAProtein888 [YALI1A06361g] | -
H+ diffusion | H+_p+1 [cytoplasm] <=> H+_p+1 [peroxisome] | several | - | - | -
ADP/ATP transporter | H+_p+1 [peroxisome] + ATP [cytoplasm] + ADP [peroxisome] => H+_p+1 [cytoplasm] + ADP [cytoplasm] + ATP [peroxisome] | several | - | YALI1_E03623g [YALI1E03623g] | -
Acetate transport | Acetate [peroxisome] + H+_p+1 [cytoplasm] <=> acetate [cytoplasm] | several | - | - | -
AMP/ATP transporter | H+_p+1 [peroxisome] + ATP [cytoplasm] + AMP [peroxisome] => H+_p+1 [cytoplasm] + AMP [cytoplasm] + ATP [peroxisome] | several | - | YALI1_E03623g [YALI1E03623g] | -
fatty acyl-CoA transport via ABC system (C22:0) | H2O [cytoplasm] + ATP [cytoplasm] + docosanoyl-CoA [cytoplasm] => phosphate [cytoplasm] + ADP [cytoplasm] + docosanoyl-CoA [peroxisome] | several | - | YALI1_D05320g [YALI1D05320g] and COBRAProtein888 [YALI1A06361g] | -
fatty acyl-CoA transport via ABC system (C24:0) | H2O [cytoplasm] + ATP [cytoplasm] + tetracosanoyl-CoA [cytoplasm] => phosphate [cytoplasm] + ADP [cytoplasm] + tetracosanoyl-CoA [peroxisome] | several | - | YALI1_D05320g [YALI1D05320g] and COBRAProtein888 [YALI1A06361g] | -
fatty acyl-CoA transport via ABC system (C26:0) | H2O [cytoplasm] + ATP [cytoplasm] + hexacosanoyl-CoA [cytoplasm] => phosphate [cytoplasm] + ADP [cytoplasm] + hexacosanoyl-CoA [peroxisome] | several | - | YALI1_D05320g [YALI1D05320g] and COBRAProtein888 [YALI1A06361g] | -
butyrate (n-C4:0) transport, cytoplasm-peroxisome | butyrate [cytoplasm] <=> butyrate [peroxisome] | several | - | YALI1_C05386g [YALI1C05386g] | -
hexanoate (n-C6:0) transport, cytoplasm-peroxisome | hexanoate [cytoplasm] <=> hexanoate [peroxisome] | several | - | YALI1_C05386g [YALI1C05386g] or YALI1_E20016g [YALI1E20016g] | -
octadecenoate (n-C18:1) transport, cytoplasm-peroxisome | oleate [cytoplasm] <=> oleate [peroxisome] | several | - | YALI1_C05386g [YALI1C05386g] | -
fatty acyl-CoA transport via ABC system (C18:2) | H2O [cytoplasm] + ATP [cytoplasm] + linoleoyl-CoA [cytoplasm] => phosphate [cytoplasm] + ADP [cytoplasm] + linoleoyl-CoA [peroxisome] | several | - | YALI1_D05320g [YALI1D05320g] and COBRAProtein888 [YALI1A06361g] | -
octadecenoate (n-C18:1) transport, cytoplasm-peroxisome | linoleate [cytoplasm] <=> linoleate [peroxisome] | several | - | YALI1_C05386g [YALI1C05386g] | -
Glycolate transport | Glycolate [cytoplasm] <=> Glycolate [peroxisome] | several | - | - | -
Glycolate transport | hydrogen peroxide [cytoplasm] <=> Hydrogen peroxide [peroxisome] | several | - | - | -
citrate/isocitrate antiport | citrate [cytoplasm] + isocitrate [peroxisome] <=> citrate [peroxisome] + isocitrate [cytoplasm] | several | - | - | -
citrate/malate antiport | citrate [peroxisome] + (S)-malate [cytoplasm] <=> citrate [cytoplasm] + (S)-malate [peroxisome] | several | - | - | -
malate/oxaloacetate shuttle | oxaloacetate [cytoplasm] + (S)-malate [peroxisome] <=> oxaloacetate [peroxisome] + (S)-malate [cytoplasm] | several | - | - | -

Genes: YALI1_E03623g, YALI1_C05386g, YALI1_D05320g, COBRAProtein888, YALI1_E20016g

Subsystem: Transport, peroxisome